Transport, Outer Membrane Porin in Zymomonas mobilis subsp. mobilis ZM4 = ATCC 31821
Subsystem of Zm_model_may_06_anaerobic_GF_2026_isobutanol (nnguyen3/Zmobilis-OptKnock), a genome-scale metabolic model of Zymomonas mobilis subsp. mobilis ZM4 = ATCC 31821. It holds 92 reactions and 11 genes.

1. 3-(3-hydroxyphenyl)propionate transport via diffusion (extracellular to periplasm)
   3-(3-hydroxy-phenyl)propionate [extracellular space] <-> 3-(3-hydroxy-phenyl)propionate [periplasm]

2. Acetate transport via diffusion (extracellular to periplasm)
   Acetate [periplasm] -> Acetate [extracellular space]

3. L-glutamate transport via diffusion (extracellular to periplasm)
   L-Glutamate [extracellular space] <-> L-Glutamate [periplasm]

4. Glycerol transport via diffusion (extracellular to periplasm)
   Glycerol [extracellular space] <-> Glycerol [periplasm]
   Genes: ZMO1_ZMO1859 or ZMO1_ZMO0847 or ZMO1_ZMOp33x009 or ZMO1_ZMO0064

5. Glycerol-3-phosphate transport via diffusion (extracellular to periplasm)
   Glycerol 3-phosphate [extracellular space] <-> Glycerol 3-phosphate [periplasm]

6. Proton transport via diffusion (extracellular to periplasm)
   H+ [extracellular space] <-> H+ [periplasm]

7. H2O transport via diffusion (extracellular to periplasm)
   H2O [extracellular space] <-> H2O [periplasm]

8. D-glucosamine transport via diffusion (extracellular to periplasm)
   D-Glucosamine [extracellular space] <-> D-Glucosamine [periplasm]
   Genes: ZMO1_ZMO1588 or ZMO1_ZMOp39x013 or ZMO1_ZMO1355 or ZMO1_ZMO0111 or ZMO1_ZMO0425 or ZMO1_ZMO0910

9. Indole transport via diffusion (extracellular to periplasm)
   Indole [extracellular space] <-> Indole [periplasm]

10. L-histidine transport via diffusion (extracellular to periplasm)
   L-Histidine [extracellular space] <-> L-Histidine [periplasm]

11. Hexanoate transport via diffusion (extracellular to periplasm)
   Hexanoate (n-C6:0) [extracellular space] <-> Hexanoate (n-C6:0) [periplasm]

12. Hypoxanthine transport via diffusion (extracellular to periplasm)
   Hypoxanthine [extracellular space] <-> Hypoxanthine [periplasm]

13. L-idonate transport via diffusion (extracellular to periplasm)
   L-Idonate [extracellular space] <-> L-Idonate [periplasm]

14. L-isoleucine transport via diffusion (extracellular to periplasm)
   L-Isoleucine [extracellular space] <-> L-Isoleucine [periplasm]

15. Potassium transport via diffusion (extracellular to periplasm)
   Potassium [extracellular space] <-> Potassium [periplasm]

16. Oxygen transport via diffusion (extracellular to periplasm)
   O2 [extracellular space] <-> O2 [periplasm]

17. D-lactate transport via diffusion (extracellular to periplasm)
   D-Lactate [extracellular space] <-> D-Lactate [periplasm]

18. L-aspartate transport via diffusion (extracellular to periplasm)
   L-Aspartate [extracellular space] <-> L-Aspartate [periplasm]

19. L-phenylalanine transport via diffusion (extracellular to periplasm)
   L-Phenylalanine [extracellular space] <-> L-Phenylalanine [periplasm]

20. Phosphate transport via diffusion (extracellular to periplasm)
   Phosphate [extracellular space] <-> Phosphate [periplasm]

21. L-leucine transport via diffusion (extracellular to periplasm)
   L-Leucine [extracellular space] <-> L-Leucine [periplasm]

22. L-lysine transport via diffusion (extracellular to periplasm)
   L-Lysine [extracellular space] <-> L-Lysine [periplasm]

23. L-Lyxose transport via diffusion (extracellular to periplasm)
   L-Lyxose [extracellular space] <-> L-Lyxose [periplasm]

24. Mannose 6-phosphate transport via diffusion (extracellular to periplasm)
   D-Mannose 6-phosphate [extracellular space] <-> D-Mannose 6-phosphate [periplasm]

25. D-fructose transport via diffusion (extracellular to periplasm)
   D-Fructose [extracellular space] <-> D-Fructose [periplasm]

26. Iron (II) transport via diffusion (extracellular to periplasm)
   Fe2+ [extracellular space] <-> Fe2+ [periplasm]

27. 23cAMP transport via diffusion (extracellular to periplasm)
   2',3'-Cyclic AMP [extracellular space] <-> 2',3'-Cyclic AMP [periplasm]

28. 23cUMP transport via diffusion (extracellular to periplasm)
   2',3'-Cyclic UMP [extracellular space] <-> 2',3'-Cyclic UMP [periplasm]

29. 23cGMP transport via diffusion (extracellular to periplasm)
   2',3'-Cyclic GMP [extracellular space] <-> 2',3'-Cyclic GMP [periplasm]

30. 3AMP transport via diffusion (extracellular to periplasm)
   3 AMP [extracellular space] <-> 3 AMP [periplasm]

31. L-tryptophan transport via diffusion (extracellular to periplasm)
   L-Tryptophan [extracellular space] <-> L-Tryptophan [periplasm]

32. Pantothenate transport via diffusion (extracellular to periplasm)
   (R)-Pantothenate [extracellular space] <-> (R)-Pantothenate [periplasm]

33. Thiosulfate transport via diffusion (extracellular to periplasm)
   Thiosulfate [extracellular space] <-> Thiosulfate [periplasm]

34. L-tyrosine transport via diffusion (extracellular to periplasm)
   L-Tyrosine [extracellular space] <-> L-Tyrosine [periplasm]

35. Uracil transport via diffusion (extracellular to periplasm)
   Uracil [extracellular space] <-> Uracil [periplasm]

36. Lipoate transport via diffusion (extracellular to periplasm)
   Lipoate [extracellular space] <-> Lipoate [periplasm]
   Genes: ZMO1_ZMO1895

37. L-valine transport via diffusion (extracellular to periplasm)
   L-Valine [extracellular space] <-> L-Valine [periplasm]

38. D-xylose transport via diffusion (extracellular to periplasm)
   D-Xylose [extracellular space] <-> D-Xylose [periplasm]

39. Pyruvate transport via diffusion (extracellular to periplasm)
   Pyruvate [extracellular space] -> Pyruvate [periplasm] Closed in the default model.

40. L-serine transport via diffusion (extracellular to periplasm)
   L-Serine [extracellular space] <-> L-Serine [periplasm]

41. Methanesulfonate transport via diffusion (extracellular to periplasm)
   Methanesulfonate [extracellular space] <-> Methanesulfonate [periplasm]

42. 3GMP transport via diffusion (extracellular to periplasm)
   Guanosine 3 phosphate [extracellular space] <-> Guanosine 3 phosphate [periplasm]

43. Sulfate transport via diffusion (extracellular to periplasm)
   Sulfate [extracellular space] <-> Sulfate [periplasm]

44. Ethanolamine transport via diffusion (extracellular)
   Ethanolamine [extracellular space] <-> Ethanolamine [periplasm]

45. Glycerol-2-phosphate transport via diffusion (extracellular to periplasm)
   Glycerol 2-phosphate [extracellular space] <-> Glycerol 2-phosphate [periplasm]

46. Phospho-L-serine transport via diffusion (extracellular to periplasm)
   O-Phospho-L-serine [extracellular space] <-> O-Phospho-L-serine [periplasm]

47. Phospho-L-threonine transport via diffusion (extracellular to periplasm)
   L-Threonine O-3-phosphate [extracellular space] <-> L-Threonine O-3-phosphate [periplasm]

48. Phopho-L-tyrosine transport via diffusion (extracellular to periplasm)
   Phosphotyrosine [extracellular space] <-> Phosphotyrosine [periplasm]

49. L-threonine transport via diffusion (extracellular to periplasm)
   L-Threonine [extracellular space] <-> L-Threonine [periplasm]

50. Thymidine transport via diffusion (extracellular to periplasm)
   Thymidine [extracellular space] <-> Thymidine [periplasm]

51. L-methionine transport via diffusion (extracellular to periplasm)
   L-Methionine [extracellular space] <-> L-Methionine [periplasm]

52. Glucose 6-phosphate transport via diffusion (extracellular to periplasm)
   D-Glucose 6-phosphate [extracellular space] <-> D-Glucose 6-phosphate [periplasm]

53. Molybdate transport via diffusion (extracellular to periplasm)
   Molybdate [extracellular space] <-> Molybdate [periplasm]

54. Nickel transport via diffusion (extracellular to periplasm)
   Nickel [extracellular space] <-> Nickel [periplasm]

55. Nicotinic acid transport via diffusion (extracellular to periplasm)
   Nicotinate [extracellular space] <-> Nicotinate [periplasm]

56. Ammonia transport via diffusion (extracellular to periplasm)
   Ammonium [extracellular space] <-> Ammonium [periplasm]

57. AMP transport via diffusion (extracellular to periplasm)
   AMP [extracellular space] <-> AMP [periplasm]

58. L-arabinose transport via diffusion (extracellular to periplasm)
   L-Arabinose [extracellular space] <-> L-Arabinose [periplasm]

59. Iron (III) transport via diffusion (extracellular to periplasm)
   Iron (Fe3+) [extracellular space] <-> Iron (Fe3+) [periplasm]

60. Magnesium (Mg+2) transport via diffusion (extracellular to periplasm)
   Magnesium [extracellular space] <-> Magnesium [periplasm]

61. Zinc (Zn+2) transport via diffusion (extracellular to periplasm)
   Zinc [extracellular space] <-> Zinc [periplasm]

62. CO2 transport via diffusion (extracellular to periplasm)
   CO2 [extracellular space] <-> CO2 [periplasm]

63. Cobalt (Co+2) transport via diffusion (extracellular to periplasm)
   Co2+ [extracellular space] <-> Co2+ [periplasm]

64. L-cysteine transport via diffusion (extracellular to periplasm)
   L-Cysteine [extracellular space] <-> L-Cysteine [periplasm]

65. Dihydroxyacetone transport via diffusion (extracellular to periplasm)
   Dihydroxyacetone [extracellular space] <-> Dihydroxyacetone [periplasm]

66. Ethanol transport via diffusion (extracellular to periplasm)
   Ethanol [extracellular space] <-> Ethanol [periplasm]

67. H2s transport via diffusion (extracellular to periplasm)
   Hydrogen sulfide [extracellular space] <-> Hydrogen sulfide [periplasm]

68. Copper (Cu+2) transport via diffusion (extracellular to periplasm)
   Copper [extracellular space] <-> Copper [periplasm]

69. Chloride (Cl-1) transport via diffusion (extracellular to periplasm)
   Chloride [extracellular space] <-> Chloride [periplasm]

70. GMP transport via diffusion (extracellular to periplasm)
   GMP [extracellular space] <-> GMP [periplasm]

71. IMP transport via diffusion (extracellular to periplasm)
   IMP [extracellular space] <-> IMP [periplasm]

72. D-glucose 1-phosphate transport via diffusion
   D-Glucose 1-phosphate [extracellular space] <-> D-Glucose 1-phosphate [periplasm]

73. Manganese (Mn+2) transport via diffusion (extracellular to periplasm)
   Manganese [extracellular space] <-> Manganese [periplasm]

74. DTMP transport via diffusion (extracellular to periplasm)
   DTMP [extracellular space] <-> DTMP [periplasm]

75. Ribose transport via diffusion (extracellular to periplasm)
   D-Ribose [extracellular space] <-> D-Ribose [periplasm]

76. Thiamine transport via diffusion (extracellular to periplasm)
   Thiamin [extracellular space] <-> Thiamin [periplasm]

77. Guanosine transport via diffusion (extracellular to periplasm)
   Guanosine [extracellular space] -> Guanosine [periplasm] Closed in the default model.

78. Formate transport via diffusion (extracellular to periplasm)
   Formate [extracellular space] <-> Formate [periplasm]

79. L-asparagine transport via diffusion (extracellular to periplasm)
   L-Asparagine [extracellular space] <-> L-Asparagine [periplasm]

80. Calcium (Ca+2) transport via diffusion (extracellular to periplasm), EC 3.6.3.8
   Calcium [extracellular space] <-> Calcium [periplasm]

81. D-glucosamine 6-phosphate transport via diffusion (extracellular to periplasm)
   D-Glucosamine 6-phosphate [extracellular space] <-> D-Glucosamine 6-phosphate [periplasm]

82. L-Cysteinylglycine transport via diffusion (extracellular to periplasm)
   Cys Gly [extracellular space] <-> Cys Gly [periplasm]

83. Glutathione transport via diffusion (extracellular to periplasm)
   Reduced glutathione [extracellular space] <-> Reduced glutathione [periplasm]

84. 5-Dehydro-D-gluconate transport via diffusion (extracellular to periplasm)
   5-Dehydro-D-gluconate [extracellular space] <-> 5-Dehydro-D-gluconate [periplasm]

85. 5-Methylthio-D-ribose transport via proton diffusion (extracellular to periplasm)
   5-Methylthio-D-ribose [extracellular space] <-> 5-Methylthio-D-ribose [periplasm]

86. Thymine transport via diffusion (extracellular to periplasm)
   Thymine [extracellular space] <-> Thymine [periplasm]

87. Methanol transport via diffusion (extracellular to periplasm)
   Methanol [extracellular space] <-> Methanol [periplasm]

88. L-alanyl-L-glutamate transport via diffusion (extracellular to periplasm)
   L-alanine-L-glutamate [extracellular space] <-> L-alanine-L-glutamate [periplasm]

89. Biotin transport via diffusion (extracellular to periplasm)
   Biotin [extracellular space] <-> Biotin [periplasm]

90. Quinate transport via diffusion (extracellular to periplasm)
   Quinate [extracellular space] <-> Quinate [periplasm]
   Genes: ZMO1_ZMO1859 or ZMO1_ZMO0064 or ZMO1_ZMO0064 or ZMO1_ZMO0847

91. Shikimate transport via diffusion (extracellular to periplasm)
   Shikimate [extracellular space] <-> Shikimate [periplasm]

92. Succinate transport via diffusion (extracellular to periplasm)
   Succinate [extracellular space] <-> Succinate [periplasm]

Genes: ZMO1_ZMO1859, ZMO1_ZMO0847, ZMO1_ZMOp33x009, ZMO1_ZMO0064, ZMO1_ZMO1588, ZMO1_ZMOp39x013, ZMO1_ZMO1355, ZMO1_ZMO0111, ZMO1_ZMO0425, ZMO1_ZMO0910, ZMO1_ZMO1895